AGORA2 Escherichia coli P0299438 5: Tryptophan metabolism
Organism: Escherichia coli P0299438 5
11 reactions and 12 genes.

- 2 Acetyl-CoA <=> Acetoacetyl-CoA + CoA in the cytosol. Acetyl Coenzyme A C-Acetyltransferase (EC 2.3.1.9), encoded by (ECP02994385_RS21695 or ECP02994385_RS12950) or (ECP02994385_RS21695 or ECP02994385_RS15600 or ECP02994385_RS12950). Rhea 21039; KEGG R00238; MetaNetX MNXR95194.
- chorismate + L-glutamine => anthranilate + L-glutamate + H+ + Pyruvate in the cytosol. anthranilate synthase (EC 4.1.3.27), encoded by 1116040.3.1418_1.peg. MetaNetX MNXR32743.
- anthranilate + 5-Phospho-alpha-D-ribose 1-diphosphate => Diphosphate + N-(5-Phospho-D-ribosyl)anthranilate in the cytosol. anthranilate phosphoribosyltransferase (EC 2.4.2.18), encoded by 1116040.3.1417_5.peg. MetaNetX MNXR68365.
- N-(5-Phospho-D-ribosyl)anthranilate <=> 1-(2-Carboxyphenylamino)-1-deoxy-D-ribulose 5-phosphate in the cytosol. phosphoribosylanthranilate isomerase (EC 5.3.1.24), encoded by 1116040.3.1416_9_6.peg. MetaNetX MNXR4422.
- 1-(2-Carboxyphenylamino)-1-deoxy-D-ribulose 5-phosphate + H+ => C-(3-Indolyl)-glycerol 3-phosphate + CO2 + H2O in the cytosol. indole-3-glycerol-phosphate synthase (EC 4.1.1.48), encoded by 1116040.3.1416_9_6.peg. MetaNetX MNXR3091.
- C-(3-Indolyl)-glycerol 3-phosphate + L-serine => Glyceraldehyde 3-phosphate + H2O + L-tryptophan in the cytosol. tryptophan synthase (indoleglycerol phosphate) (EC 4.2.1.20), encoded by 1116040.3.1414_10.peg or 1116040.3.1415_11.peg. MetaNetX MNXR7565.
- C-(3-Indolyl)-glycerol 3-phosphate <=> Glyceraldehyde 3-phosphate + Indole in the cytosol. (1S,2R)-1-C-(indol-3-yl)glycerol 3-phosphate (EC 4.2.1.20), encoded by ECP02994385_RS07340 and ECP02994385_RS07345. MetaNetX MNXR9546.
- Indole + L-serine => H2O + L-tryptophan in the cytosol. tryptophan synthase (indole) (EC 4.2.1.122, 4.2.1.20), encoded by ECP02994385_RS07340 and ECP02994385_RS07345.
- O2 + L-tryptophan => CO2 + H2O + Indole-3-acetamide in the cytosol. Tryptophan 2-monooxygenase (EC 1.13.12.3), no gene assigned. MetaNetX MNXR7538.
- H2O + L-tryptophan => Indole + Ammonium + Pyruvate in the cytosol. Tryptophanase (L-tryptophan) irreversible, no gene assigned.
- chorismate + Ammonium => anthranilate + H2O + H+ + Pyruvate in the cytosol. anthranilate synthase 2 (EC 4.1.3.27), encoded by ECP02994385_RS07360 and ECP02994385_RS07355. MetaNetX MNXR81688.

Genes: ECP02994385_RS21695, ECP02994385_RS12950, ECP02994385_RS15600, 1116040.3.1417_5.peg, 1116040.3.1418_1.peg, ECP02994385_RS07360, ECP02994385_RS07355, 1116040.3.1416_9_6.peg, 1116040.3.1414_10.peg, 1116040.3.1415_11.peg, ECP02994385_RS07340, ECP02994385_RS07345